Rhodosporidium toruloides-GEM_v1.3.0 (ranaabarghout/kinGEMs): Arginine and proline metabolism
Organism: Rhodotorula toruloides NP11
35 reactions and 20 genes.
The model file names no subsystems; reactions are grouped by the subsystem or pathway that their identifiers have in BiGG, VMH, KEGG or MetaCyc, so a group may be only a fragment of its pathway.

1. 1-pyrroline-5-carboxylate dehydrogenase, EC 1.2.1.88
   1-pyrroline-5-carboxylate + 2 H2O + NAD -> H+ + L-glutamate + NADH  (mitochondrion)
   Genes: RHTO_07378
   Rhea 16417; KEGG R00707; MetaNetX MNXR102301;MNXR138985
   Note: Included by getModelFromHomology

2. aspartate transaminase, EC 2.6.1.1
   L-glutamate + oxaloacetate -> 2-oxoglutarate + L-aspartate  (mitochondrion)
   Genes: RHTO_01027
   Rhea 21824; KEGG R00355; MetaNetX MNXR96079
   Note: Included by getModelFromHomology

3. L-erythro-4-hydroxyglutamate:2-oxoglutarate aminotransferase, EC 2.6.1.1
   2-oxoglutarate + erythro-4-hydroxy-L-glutamic acid -> 4-hydroxy-2-oxoglutarate + L-glutamate  (mitochondrion)
   Genes: RHTO_01027
   MetaNetX MNXR97908
   Note: Included by getModelFromHomology

4. 5-methylthioribose-1-phosphate isomerase
   S-methyl-5-thio-alpha-D-ribose 1-phosphate -> S-methyl-5-thio-D-ribulose 1-phosphate  (cytoplasm)
   Genes: RHTO_04459
   Rhea 19989; KEGG R04420; MetaNetX MNXR101759
   Note: Included by getModelFromHomology

5. 5-methylthio-5-deoxy-D-ribulose 1-phosphate dehydratase
   S-methyl-5-thio-D-ribulose 1-phosphate -> 5-(methylsulfanyl)-2,3-dioxopentyl phosphate + H2O  (cytoplasm)
   Genes: RHTO_00134
   Rhea 15549; KEGG R07392; MetaNetX MNXR125830
   Note: Included by getModelFromHomology

6. adenosylmethionine decarboxylase, EC 4.1.1.50
   H+ + S-adenosyl-L-methionine -> carbon dioxide + S-adenosylmethioninamine  (cytoplasm)
   Genes: RHTO_05506
   Rhea 15981; KEGG R00178; MetaNetX MNXR95455
   Note: Included by getModelFromHomology

7. spermidine synthase, EC 2.5.1.16
   putrescine + S-adenosylmethioninamine -> 5'-S-methyl-5'-thioadenosine + H+ + spermidine  (cytoplasm)
   Genes: RHTO_04540
   Rhea 12721; KEGG R01920; MetaNetX MNXR95860
   Note: Included by getModelFromHomology

8. spermine synthase, EC 2.5.1.22
   S-adenosylmethioninamine + spermidine -> 5'-S-methyl-5'-thioadenosine + H+ + spermine  (cytoplasm)
   Genes: RHTO_04540
   Rhea 19973; KEGG R02869; MetaNetX MNXR96042
   Note: Included by getModelFromHomology

9. poylamine oxidase, EC 1.5.3.17
   H2O + oxygen + spermine -> 3-aminopropanal + hydrogen peroxide + spermidine  (cytoplasm)
   Genes: RHTO_05237
   Rhea 25804; KEGG R09076; MetaNetX MNXR103059
   Note: Identified from homology, manual curation

10. aldehyde dehydrogenase (acetylaldehyde, NAD), EC 1.2.1.5
   acetaldehyde + H2O + NAD -> acetate + 2 H+ + NADH  (mitochondrion)
   Genes: RHTO_02062 or RHTO_04310 or RHTO_04425 or RHTO_05838
   Rhea 25294; KEGG R00710; MetaNetX MNXR95749
   Note: Included by getModelFromHomology

11. aldehyde dehydrogenase (acetylaldehyde, NADP), EC 1.2.1.5
   acetaldehyde + H2O + NADP(+) -> acetate + 2 H+ + NADPH  (mitochondrion)
   Genes: RHTO_02062 or RHTO_04310 or RHTO_04425 or RHTO_05838
   Rhea 25298; KEGG R00711; MetaNetX MNXR95750
   Note: Included by getModelFromHomology

12. aldehyde dehydrogenase (indole-3-acetaldehyde, NAD), EC 1.2.1.5
   H2O + indol-3-ylacetaldehyde + NAD -> 2 H+ + indole-3-acetate + NADH  (mitochondrion)
   Genes: RHTO_02062 or RHTO_04310 or RHTO_04425 or RHTO_05838
   Rhea 30867; KEGG R02678; MetaNetX MNXR95744
   Note: Included by getModelFromHomology

13. aldehyde dehydrogenase (indole-3-acetaldehyde, NADP), EC 1.2.1.5
   H2O + indol-3-ylacetaldehyde + NADP(+) -> 2 H+ + indole-3-acetate + NADPH  (mitochondrion)
   Genes: RHTO_02062 or RHTO_04310 or RHTO_04425 or RHTO_05838
   MetaNetX MNXR95746
   Note: Included by getModelFromHomology

14. Aminobutyraldehyde dehydrogenase, EC 1.2.1.5
   4-aminobutanal + H2O + NAD -> gamma-aminobutyrate + 2 H+ + NADH  (mitochondrion)
   Genes: RHTO_02062 or RHTO_04310 or RHTO_04425 or RHTO_05838
   Rhea 19105; KEGG R02549; MetaNetX MNXR95191
   Note: Included by getModelFromHomology

15. arginase, EC 3.5.3.1
   H2O + L-arginine -> ornithine + urea  (cytoplasm)
   Genes: RHTO_05160
   Rhea 20569; KEGG R00551; MetaNetX MNXR95945
   Note: Included by getModelFromHomology

16. ornithine decarboxylase, EC 4.1.1.17
   H+ + ornithine -> carbon dioxide + putrescine  (cytoplasm)
   Genes: RHTO_05034
   Rhea 22964; KEGG R00670; MetaNetX MNXR102209
   Note: Included by getModelFromHomology

17. ornithine transaminase, EC 2.6.1.13
   2-oxoglutarate + ornithine -> L-glutamate + L-glutamic 5-semialdehyde  (cytoplasm)
   Genes: RHTO_02358
   Rhea 25160; KEGG R00667; MetaNetX MNXR102220
   Note: Included by getModelFromHomology

18. glutamate 5-kinase, EC 2.7.2.11
   ATP + L-glutamate -> ADP + L-gamma-glutamyl phosphate  (cytoplasm)
   Genes: RHTO_02811
   Rhea 14877; KEGG R00239; MetaNetX MNXR100277
   Note: Included by getModelFromHomology

19. glutamate-5-semialdehyde dehydrogenase, EC 1.2.1.41
   H+ + L-gamma-glutamyl phosphate + NADPH -> L-glutamic 5-semialdehyde + NADP(+) + phosphate  (cytoplasm)
   Genes: RHTO_05993
   Rhea 19541; KEGG R03313; MetaNetX MNXR99896
   Note: Included by getModelFromHomology

20. L-glutamate 5-semialdehyde dehydratase
   L-glutamic 5-semialdehyde -> 1-pyrroline-5-carboxylate + H+ + H2O  (cytoplasm)
   Rhea 28234; KEGG R03314; MetaNetX MNXR99897;MNXR139188
   Note: Identified by MENECO to produce biomass components

21. pyrroline-5-carboxylate reductase, EC 1.5.1.2
   1-pyrroline-5-carboxylate + 2 H+ + NADPH -> L-proline + NADP(+)  (cytoplasm)
   Genes: RHTO_04419
   Rhea 14109; KEGG R01251; MetaNetX MNXR102302;MNXR139030
   Note: Included by getModelFromHomology

22. aldehyde dehydrogenase (acetaldehyde, NADP), EC 1.2.1.4
   acetaldehyde + H2O + NADP(+) -> acetate + 2 H+ + NADPH  (cytoplasm)
   Genes: RHTO_04310 or RHTO_04425 or RHTO_05838
   Rhea 25298; KEGG R00711; MetaNetX MNXR95750
   Note: Included by getModelFromHomology

23. aldehyde dehydrogenase (indole-3-acetaldehyde, NADP), EC 1.2.1.4
   H2O + indol-3-ylacetaldehyde + NADP(+) -> 2 H+ + indole-3-acetate + NADPH  (cytoplasm)
   Genes: RHTO_04310 or RHTO_04425 or RHTO_05838
   MetaNetX MNXR95746
   Note: Included by getModelFromHomology

24. 4-Aminobutyraldehyde:NAD+ oxidoreductase, EC 1.2.1.3
   4-aminobutanal + H2O + NADP(+) -> gamma-aminobutyrate + 2 H+ + NADPH  (cytoplasm)
   Genes: RHTO0S_21e01882g
   Rhea 30803; KEGG R01986; MetaNetX MNXR94991
   Note: Included by getModelFromHomology

25. aspartate transaminase, EC 2.6.1.1
   2-oxoglutarate + L-aspartate -> L-glutamate + oxaloacetate  (cytoplasm)
   Genes: RHTO_00425
   Rhea 21824; KEGG R00355; MetaNetX MNXR96079
   Note: Included by getModelFromHomology

26. cytosine deaminase, EC 3.5.4.1
   cytosine + H+ + H2O -> ammonium + uracil  (cytoplasm)
   Genes: RHTO_07998
   Rhea 20605; KEGG R00974; MetaNetX MNXR96927
   Note: Included by getModelFromHomology

27. L-1-pyrroline-3-hydroxy-5-carboxylate dehydrogenase, EC 1.2.1.88
   1-pyrroline-3-hydroxy-5-carboxylic acid + 2 H2O + NAD -> erythro-4-hydroxy-L-glutamic acid + H+ + NADH  (mitochondrion)
   Genes: RHTO_07378
   Rhea 31155; KEGG R04444; MetaNetX MNXR102616
   Note: Included by getModelFromHomology

28. L-4-hydroxyglutamate semialdehyde dehydrogenase, EC 1.2.1.88
   H2O + L-4-hydroxyglutamic semialdehyde + NAD -> erythro-4-hydroxy-L-glutamic acid + 2 H+ + NADH  (mitochondrion)
   Genes: RHTO_07378
   Rhea 31243; KEGG R05051; MetaNetX MNXR95015
   Note: Included by getModelFromHomology

29. L-erythro-4-hydroxyglutamate:2-oxoglutarate aminotransferase, EC 2.6.1.1
   2-oxoglutarate + erythro-4-hydroxy-L-glutamic acid -> 4-hydroxy-2-oxoglutarate + L-glutamate  (cytoplasm)
   Genes: RHTO_00425
   MetaNetX MNXR97908
   Note: Included by getModelFromHomology

30. L-hydroxyproline reductase (NADP), EC 1.5.1.2
   1-pyrroline-3-hydroxy-5-carboxylic acid + 2 H+ + NADPH -> L-proline + NADP(+)  (cytoplasm)
   Genes: RHTO_04419
   Note: Included by getModelFromHomology

31. 4-aminobutanal:NAD+ 1-oxidoreductase; 4-aminobutyraldehyde:NAD+ oxidoreductase, EC 1.2.1.3
   4-aminobutanal + H2O + NAD -> gamma-aminobutyrate + 2 H+ + NADH  (cytoplasm)
   Genes: RHTO0S_21e01882g
   Rhea 19105; KEGG R02549; MetaNetX MNXR95191
   Note: Included by getModelFromHomology

32. N4-Acetylaminobutanal:NAD+ oxidoreductase, EC 1.2.1.3
   H2O + NAD + N4-Acetylaminobutanal -> 2 H+ + NADH + 4-Acetamidobutanoate  (cytoplasm)
   Genes: RHTO0S_21e01882g
   Rhea 31231; KEGG R05050; MetaNetX MNXR101805
   Note: Included by getModelFromHomology

33. aspartate transaminase, EC 2.6.1.1
   2-oxoglutarate + L-aspartate -> L-glutamate + oxaloacetate  (peroxisome)
   Genes: RHTO_00425
   Rhea 21824; KEGG R00355; MetaNetX MNXR96079
   Note: Included by getModelFromHomology

34. tyrosine transaminase, EC 2.6.1.1
   3-(4-hydroxyphenyl)pyruvate + L-glutamate -> 2-oxoglutarate + L-tyrosine  (peroxisome)
   Genes: RHTO_00425
   Rhea 15093; KEGG R00734; MetaNetX MNXR105000
   Note: Included by getModelFromHomology

35. L-erythro-4-hydroxyglutamate:2-oxoglutarate aminotransferase, EC 2.6.1.1
   2-oxoglutarate + erythro-4-hydroxy-L-glutamic acid -> 4-hydroxy-2-oxoglutarate + L-glutamate  (peroxisome)
   Genes: RHTO_00425
   MetaNetX MNXR97908
   Note: Included by getModelFromHomology

Genes: RHTO_07378, RHTO_00134, RHTO_04459, RHTO_05506, RHTO_04310, RHTO_04425, RHTO_05838, RHTO_02062, RHTO_05160, RHTO_00425, RHTO_01027, RHTO_07998, RHTO_02811, RHTO_05993, RHTO_04419, RHTO_05034, RHTO_02358, RHTO_05237, RHTO_04540, RHTO0S_21e01882g